One subsystem of 1008457.3 (emmamglass/ProbioticsAndWomensHealth), a genome-scale metabolic model of Myroides injenensis M09-0166: 5 reactions and 5 genes.
The model file names no subsystems; reactions are grouped by the subsystem or pathway that their identifiers have in BiGG, VMH, KEGG or MetaCyc, so a group may be only a fragment of its pathway.
The model names genes by KEGG entries, such as rir:BN877_II1341. These are probably homologs, not this organism's own genes.

1. Trichloroethanol:NAD+ oxidoreductase, EC 1.1.1.1
   Chloral hydrate + NADH + H+ ⇌ Trichloroethanol + H2O + NAD  (cytosol)
   Genes: rir:BN877_II1341 or bcf:bcf_17305 or ccau:EG346_00710 or myz:BK054_16355

2. R09415
   6-[2,3-Dihydroxy-1-(hydroxymethyl)propyl]-1,2-dihydro-7-hydroxy-9-methoxy-cyclopenta[c][1]benzopyran-3,4-dione → 2 H+ + alpha-(1,2-Dihydroxyethyl)-1,2,3,4-tetrahydro-7-hydroxy-9-methoxy-3,4-dioxocyclopenta[c][1]benzopyran-6-acetaldehyde  (cytosol)
   Genes: mbj:KQ51_00727

3. R09413
   alpha-(1,2-Dihydroxyethyl)-1,2,3,4-tetrahydro-7-hydroxy-9-methoxy-3,4-dioxocyclopenta[c][1]benzopyran-6-acetaldehyde → 2 H+ + Aflatoxin B1 dialdehyde  (cytosol)
   Genes: mbj:KQ51_00727

4. R09414
   6-[2,3-Dihydroxy-1-(hydroxymethyl)propyl]-1,2-dihydro-7-hydroxy-9-methoxy-cyclopenta[c][1]benzopyran-3,4-dione → 2 H+ + 1,2,3,4-Tetrahydro-alpha,7-dihydroxy-beta-(hydroxymethyl)-9-methoxy-3,4-dioxocyclopenta[c][1]benzopyran-6-propanal  (cytosol)
   Genes: mbj:KQ51_00727

5. R09412
   1,2,3,4-Tetrahydro-alpha,7-dihydroxy-beta-(hydroxymethyl)-9-methoxy-3,4-dioxocyclopenta[c][1]benzopyran-6-propanal → Aflatoxin B1 dialdehyde + 2 H+  (cytosol)
   Genes: mbj:KQ51_00727

Genes: rir:BN877_II1341, bcf:bcf_17305, ccau:EG346_00710, myz:BK054_16355, mbj:KQ51_00727

Subsystem: Metabolism of xenobiotics by cytochrome P450